2-methylcitrate cycle I in an organism or community that the file does not name
Subsystem of CFT073 (PaulineGHG/aucomana), a genome-scale metabolic model of an organism or community that the file does not name. It holds 5 reactions and 5 genes.

reaction | equation | compartment | EC | gene rule | PMID
Aconitate hydratase 2 | (2R,3S)-2-methylisocitrate <=> cis-2-methylaconitate + H2O | cytosol | - | c0147 | -
2-methylcitrate dehydratase | (2S,3S)-2-methylcitrate <=> cis-2-methylaconitate + H2O | cytosol | - | c0453 | -
Probable methylisocitrate lyase | (2R,3S)-2-methylisocitrate <=> succinate + pyruvate | cytosol | - | c0451 | -
Propionate--CoA ligase | CoA + propanoate + ATP => propanoyl-CoA + diphosphate + AMP | cytosol | - | c0454 | -
2-methylcitrate synthase | propanoyl-CoA + H2O + oxaloacetate <=> (2S,3S)-2-methylcitrate + CoA + H+ | cytosol | - | c0452 | -